iMS837_ALA_acetate (SBGlab/GEM-Synechococcus-elongatus-PCC-7942-iMS837): Plastoquinol biosynthesis
Organism: Synechococcus elongatus PCC 7942 = FACHB-805
3 reactions and 6 genes.
The model file names no subsystems; reactions are grouped by the subsystem or pathway that their identifiers have in BiGG, VMH, KEGG or MetaCyc, so a group may be only a fragment of its pathway.

- 4-Hydroxybenzoate + all-trans-Nonaprenyl diphosphate → Diphosphate + 3-Nonaprenyl-4-hydroxybenzoate in the cytosol. Hydroxybenzoate nonaprenyltransferase, encoded by Synpcc7942_1964.
- H2O + S-Adenosyl-L-methionine + 3-Nonaprenyl-4-hydroxybenzoate + NAD+ → S-Adenosyl-L-homocysteine + CO2 + NADH + H+ + 2-Methyl-6-solanyl-1,4-benzoquinol in the cytosol. Nonaprenyl-hydroxybenzoate decarboxylase, encoded by Synpcc7942_2588 and Synpcc7942_2055 and Synpcc7942_1910 and Synpcc7942_0135.
- 2-Methyl-6-solanyl-1,4-benzoquinol + S-Adenosyl-L-methionine → S-Adenosyl-L-homocysteine + H+ + Plastoquinol-9 in the cytosol. S-adenosyl-L-methionine:2-methyl-6-solanyl-1,4-benzoquinol C3  methyltransferase, encoded by Synpcc7942_0596.